A KEGG organism pathway
Organism: Lactococcus lactis subsp. cremoris SK11 (Prokaryotes > Bacteria > Bacilli > Lactococcus)
Derived from the reference map by orthology, which does not show that the pathway is active here.

Reaction sequence 1:
1. D-Glucose 1-phosphate => dTDP-glucose. dTTP + D-Glucose 1-phosphate <=> Diphosphate + dTDP-glucose (R02328, EC 2.7.7.24). Catalysed by glucose-1-phosphate thymidylyltransferase: LACR_0200.
2. dTDP-glucose => dTDP-4-oxo-6-deoxy-D-glucose. dTDP-glucose <=> dTDP-4-oxo-6-deoxy-D-glucose + H2O (R06513, EC 4.2.1.46). Catalysed by dTDP-glucose 4,6-dehydratase: LACR_0204.
3. dTDP-4-oxo-6-deoxy-D-glucose <=> dTDP-4-dehydro-beta-L-rhamnose (R06514, EC 5.1.3.13). Catalysed by dTDP-4-dehydrorhamnose 3,5-epimerase: LACR_0202.
4. dTDP-4-dehydro-beta-L-rhamnose => dTDP-L-rhamnose. dTDP-L-rhamnose + NADP+ <=> dTDP-4-dehydro-beta-L-rhamnose + NADPH + H+ (R02777, EC 1.1.1.133). Catalysed by dTDP-4-dehydrorhamnose reductase: LACR_0205.

Further reactions:
- D-Glucose 1-phosphate <=> UDP-glucose. UTP + D-Glucose 1-phosphate <=> Diphosphate + UDP-glucose (R00289, EC 2.7.7.9). Catalysed by UTP--glucose-1-phosphate uridylyltransferase: LACR_1462.
- N-Acetyl-alpha-D-glucosamine 1-phosphate => UDP-N-acetyl-alpha-D-glucosamine. UTP + N-Acetyl-alpha-D-glucosamine 1-phosphate <=> Diphosphate + UDP-N-acetyl-alpha-D-glucosamine (R00416, EC 2.7.7.23). Catalysed by bifunctional UDP-N-acetylglucosamine pyrophosphorylase / glucosamine-1-phosphate N-acetyltransferase: LACR_2079.

Other genes on the map:
- LACR_2242: UDP-galactose 4-epimerase [K01784; EC 5.1.3.2]
- LACR_0219: UDP-galactopyranose mutase [K01854; EC 5.4.99.9]
- LACR_0819: mannose-6-phosphate isomerase, type 1 [K01809; EC 5.3.1.8]

This pathway is O-Antigen nucleotide sugar biosynthesis - Lactococcus lactis subsp. cremoris SK11.
KEGG pathway llc00541
Class: Metabolism > Glycan biosynthesis and metabolism

Modules complete in this genome:
- dTDP-L-Rha biosynthesis, Glc-1P => dTDP-L-Rha (M00793)
